Biotin metabolism - Synechococcus sp. KORDI-52
KEGG pathway synd00780
Organism: Synechococcus sp. KORDI-52 (Prokaryotes > Bacteria > Cyanobacteriota > Synechococcus)
Projected from a reference pathway through KEGG orthologs, so not all of it need apply to this organism.
Class: Metabolism > Metabolism of cofactors and vitamins

Pimeloyl-ACP biosynthesis, BioC-BioH pathway, malonyl-ACP => pimeloyl-ACP (module M00572, complete in this genome):
(1) Malonyl-[acyl-carrier protein] => Malonyl-[acp] methyl ester. S-Adenosyl-L-methionine + Malonyl-[acyl-carrier protein] <=> S-Adenosyl-L-homocysteine + Malonyl-[acp] methyl ester (R09543, EC 2.1.1.197). Catalysed by malonyl-CoA O-methyltransferase: KR52_05995.
(2) Malonyl-[acp] methyl ester => 3-Ketoglutaryl-[acp] methyl ester. Malonyl-[acp] methyl ester + Malonyl-[acyl-carrier protein] <=> 3-Ketoglutaryl-[acp] methyl ester + CO2 + Acyl-carrier protein (R10115, EC 2.3.1.179). Catalysed by 3-oxoacyl-[acyl-carrier-protein] synthase II: KR52_01825, KR52_05015.
(3) 3-Ketoglutaryl-[acp] methyl ester => 3-Hydroxyglutaryl-[acp] methyl ester. 3-Ketoglutaryl-[acp] methyl ester + NADPH + H+ <=> 3-Hydroxyglutaryl-[acp] methyl ester + NADP+ (R10116, EC 1.1.1.100). Catalysed by 3-oxoacyl-[acyl-carrier protein] reductase: KR52_13910.
(4) 3-Hydroxyglutaryl-[acp] methyl ester => Enoylglutaryl-[acp] methyl ester. 3-Hydroxyglutaryl-[acp] methyl ester <=> Enoylglutaryl-[acp] methyl ester + H2O (R10117, EC 4.2.1.59). Catalysed by 3-hydroxyacyl-[acyl-carrier-protein] dehydratase: KR52_05495.
(5) Enoylglutaryl-[acp] methyl ester => Glutaryl-[acp] methyl ester. Enoylglutaryl-[acp] methyl ester + NADPH + H+ <=> Glutaryl-[acp] methyl ester + NADP+ (R10118, EC 1.3.1.10). Catalysed by enoyl-[acyl-carrier protein] reductase I: KR52_01375.
(6) Glutaryl-[acp] methyl ester => 3-Ketopimeloyl-[acp] methyl ester. Glutaryl-[acp] methyl ester + Malonyl-[acyl-carrier protein] <=> 3-Ketopimeloyl-[acp] methyl ester + CO2 + Acyl-carrier protein (R10119, EC 2.3.1.179). Catalysed by 3-oxoacyl-[acyl-carrier-protein] synthase II: KR52_01825, KR52_05015.
(7) 3-Ketopimeloyl-[acp] methyl ester => 3-Hydroxypimeloyl-[acp] methyl ester. 3-Ketopimeloyl-[acp] methyl ester + NADPH + H+ <=> 3-Hydroxypimeloyl-[acp] methyl ester + NADP+ (R10120, EC 1.1.1.100). Catalysed by 3-oxoacyl-[acyl-carrier protein] reductase: KR52_13910.
(8) 3-Hydroxypimeloyl-[acp] methyl ester => Enoylpimeloyl-[acp] methyl ester. 3-Hydroxypimeloyl-[acp] methyl ester <=> Enoylpimeloyl-[acp] methyl ester + H2O (R10121, EC 4.2.1.59). Catalysed by 3-hydroxyacyl-[acyl-carrier-protein] dehydratase: KR52_05495.
(9) Enoylpimeloyl-[acp] methyl ester => Pimeloyl-[acyl-carrier protein] methyl ester. Enoylpimeloyl-[acp] methyl ester + NADPH + H+ <=> Pimeloyl-[acyl-carrier protein] methyl ester + NADP+ (R10122, EC 1.3.1.10). Catalysed by enoyl-[acyl-carrier protein] reductase I: KR52_01375.
(10) Pimeloyl-[acyl-carrier protein] methyl ester => Pimeloyl-[acyl-carrier protein]. Pimeloyl-[acyl-carrier protein] methyl ester + H2O <=> Pimeloyl-[acyl-carrier protein] + Methanol (R09725, EC 3.1.1.85). Catalysed by pimeloyl-[acyl-carrier protein] methyl ester esterase: KR52_06000.

Biotin biosynthesis, pimeloyl-ACP/CoA => biotin (module M00123, complete in this genome):
(1) Pimeloyl-[acyl-carrier protein] => 8-Amino-7-oxononanoate. Pimeloyl-[acyl-carrier protein] + L-Alanine <=> 8-Amino-7-oxononanoate + Acyl-carrier protein + CO2 (R10124, EC 2.3.1.47). Catalysed by 8-amino-7-oxononanoate synthase: KR52_06005.
(2) New starting compound: Pimeloyl-CoA => 8-Amino-7-oxononanoate. Pimeloyl-CoA + L-Alanine <=> 8-Amino-7-oxononanoate + CoA + CO2 (R03210, EC 2.3.1.47). Catalysed by 8-amino-7-oxononanoate synthase: KR52_06005.
(3) 8-Amino-7-oxononanoate => 7,8-Diaminononanoate. S-Adenosyl-L-methionine + 8-Amino-7-oxononanoate <=> S-Adenosyl-4-methylthio-2-oxobutanoate + 7,8-Diaminononanoate (R03231, EC 2.6.1.62). Catalysed by adenosylmethionine---8-amino-7-oxononanoate aminotransferase: KR52_05975.
(4) 7,8-Diaminononanoate => Dethiobiotin. ATP + 7,8-Diaminononanoate + CO2 <=> ADP + Orthophosphate + Dethiobiotin (R03182, EC 6.3.3.3). Catalysed by dethiobiotin synthetase: KR52_05990.
(5) Dethiobiotin => Biotin. Dethiobiotin + Sulfur donor + 2 S-Adenosyl-L-methionine + 2 e- + 2 H+ <=> Biotin + 2 L-Methionine + 2 5'-Deoxyadenosine (R01078, EC 2.8.1.6). Catalysed by biotin synthase: KR52_08060.

Further reactions:
8-Amino-7-(carboxyamino)nonanoate => Dethiobiotin. 8-Amino-7-(carboxyamino)nonanoate + ATP <=> Dethiobiotin + ADP + Orthophosphate (R12934, EC 6.3.3.3). Catalysed by dethiobiotin synthetase: KR52_05990.
Biotin => Biotinyl-5'-AMP. ATP + Biotin <=> Diphosphate + Biotinyl-5'-AMP (R01074, EC 6.3.4.15). Catalysed by BirA family transcriptional regulator, biotin operon repressor / biotin---[acetyl-CoA-carboxylase] ligase: KR52_14050.
Biotinyl-5'-AMP => Holo-[carboxylase]. Biotinyl-5'-AMP + Apo-[carboxylase] <=> AMP + Holo-[carboxylase] (R05145, EC 6.3.4.15). Catalysed by BirA family transcriptional regulator, biotin operon repressor / biotin---[acetyl-CoA-carboxylase] ligase: KR52_14050.

Modules complete in this genome:
Biotin biosynthesis, pimeloyl-ACP/CoA => biotin (M00123)
Pimeloyl-ACP biosynthesis, BioC-BioH pathway, malonyl-ACP => pimeloyl-ACP (M00572)
